The Consensus Genome-Scale Metabolic Model of Yeast (hongzhonglu/digital_cell_course): Transport [c, m]
Organism: Saccharomyces cerevisiae S288C
103 reactions and 21 genes.

1. 3-hexaprenyl-4,5-dihydroxybenzoate transport (r_1100)
   3-hexaprenyl-4,5-dihydroxybenzoic acid [cytoplasm] <-> 3-hexaprenyl-4,5-dihydroxybenzoic acid [mitochondrion]
   Evidence: PMID 11583838

2. ADP/ATP transporter (r_1110)
   ADP [cytoplasm] + ATP [mitochondrion] <-> ADP [mitochondrion] + ATP [cytoplasm]
   Genes: PET9 [YBL030C] or AAC3 [YBR085W] or AAC1 [YMR056C]
   Evidence: PMID 22672422, 7003152, 14998997

3. coenzyme A transport (r_1129)
   CoA [cytoplasm] -> CoA [mitochondrion]
   Genes: LEU5 [YHR002W]
   Evidence: PMID 11158296

4. D-lactate transport (r_1137)
   (R)-lactate [cytoplasm] + H+ [cytoplasm] -> (R)-lactate [mitochondrion] + H+ [mitochondrion]
   Evidence: PMID 14871487

5. D-lactate/pyruvate antiport (r_1138)
   (R)-lactate [cytoplasm] + pyruvate [mitochondrion] <-> (R)-lactate [mitochondrion] + pyruvate [cytoplasm]
   Evidence: PMID 14871487

6. iron (II) transport (r_1179)
   iron(2+) [cytoplasm] -> iron(2+) [mitochondrion]
   Genes: MRS3 [YJL133W] or MRS4 [YKR052C]
   Evidence: PMID 9660806

7. isopentenyl diphosphate transport (r_1182)
   isopentenyl diphosphate [cytoplasm] <-> isopentenyl diphosphate [mitochondrion]
   Evidence: PMID 11583838

8. L-glutamate transport (r_1194)
   L-glutamate [cytoplasm] -> L-glutamate [mitochondrion]
   Genes: AGC1 [YPR021C]
   Evidence: PMID 14622413

9. ornithine transport (r_1237)
   H+ [cytoplasm] + ornithine [mitochondrion] -> H+ [mitochondrion] + ornithine [cytoplasm]
   Genes: ORT1 [YOR130C]
   Evidence: PMID 10428783

10. pentaprenyl diphosphate transport (r_1242)
   pentaprenyl diphosphate [cytoplasm] <-> pentaprenyl diphosphate [mitochondrion]
   Evidence: PMID 11583838

11. phosphate transport (r_1245)
   H+ [cytoplasm] + phosphate [cytoplasm] -> H+ [mitochondrion] + phosphate [mitochondrion]
   Genes: PIC2 [YER053C] or MIR1 [YJR077C]

12. S-adenosyl-L-methionine transport (r_1256)
   S-adenosyl-L-methionine [cytoplasm] <-> S-adenosyl-L-methionine [mitochondrion]
   Genes: PET8 [YNL003C]
   Evidence: PMID 14609944

13. succinate-fumarate transport (r_1265)
   fumarate [mitochondrion] + succinate [cytoplasm] -> fumarate [cytoplasm] + succinate [mitochondrion]
   Genes: SFC1 [YJR095W]
   Evidence: PMID 9395087

14. 2-dehydro-3-deoxy-D-arabino-heptonate7-phohsphate transport (r_1567)
   7-phospho-2-dehydro-3-deoxy-D-arabino-heptonic acid [cytoplasm] <-> 7-phospho-2-dehydro-3-deoxy-D-arabino-heptonic acid [mitochondrion]

15. 2-dehydropantoate transport (r_1568)
   2-dehydropantoate [cytoplasm] <-> 2-dehydropantoate [mitochondrion]

16. 2-isopropylmalate transport (r_1574)
   2-isopropylmalate [cytoplasm] <-> 2-isopropylmalate [mitochondrion]
   Genes: OAC1 [YKL120W]

17. 2-methyl-1-butanol transport (r_1576)
   2-methylbutanol [cytoplasm] <-> 2-methylbutanol [mitochondrion]

18. 2-methylbutanal transport (r_1579)
   2-methylbutanal [cytoplasm] <-> 2-methylbutanal [mitochondrion]

19. 2-methylpropanal transport (r_1583)
   isobutyraldehyde [cytoplasm] <-> isobutyraldehyde [mitochondrion]

20. 2-oxobutanoate transporter (r_1585)
   2-oxobutanoate [cytoplasm] <-> 2-oxobutanoate [mitochondrion]
   Genes: AQR1 [YNL065W] or JEN1 [YKL217W]

21. 2-phenylethanol transport (r_1591)
   2-phenylethanol [mitochondrion] <-> 2-phenylethanol [cytoplasm]

22. 3-carboxy-4-methyl-2-oxopentanoate transport (r_1595)
   (2S)-2-isopropyl-3-oxosuccinate [cytoplasm] <-> (2S)-2-isopropyl-3-oxosuccinate [mitochondrion]

23. 3-methyl-2-oxopentanoate transport (r_1596)
   (S)-3-methyl-2-oxopentanoate [cytoplasm] <-> (S)-3-methyl-2-oxopentanoate [mitochondrion]

24. 3-methylbutanal transport (r_1600)
   3-methylbutanal [cytoplasm] <-> 3-methylbutanal [mitochondrion]
   Note: MetaNetX ID curated (PR #220)

25. 3-octaprenyl-4-hydroxybenzoate transport (r_1601)
   3-hexaprenyl-4-hydroxybenzoic acid [cytoplasm] <-> 3-hexaprenyl-4-hydroxybenzoic acid [mitochondrion]

26. 4-aminobenzoate transport (r_1606)
   4-aminobenzoate [cytoplasm] <-> 4-aminobenzoate [mitochondrion]

27. 4-aminobutanal transport (r_1607)
   4-aminobutanal [cytoplasm] <-> 4-aminobutanal [mitochondrion]

28. 4-aminobutyrate transport (r_1608)
   gamma-aminobutyrate [cytoplasm] <-> gamma-aminobutyrate [mitochondrion]

29. 4-hydroxy-2-oxoglutarate transport (r_1609)
   4-hydroxy-2-oxoglutarate [cytoplasm] <-> 4-hydroxy-2-oxoglutarate [mitochondrion]

30. 4-hydroxybenzoate transport (r_1611)
   4-hydroxybenzoate [cytoplasm] <-> 4-hydroxybenzoate [mitochondrion]

31. 5-aminolevulinate transport (r_1622)
   5-aminolevulinate [cytoplasm] <-> 5-aminolevulinate [mitochondrion]

32. acetaldehyde transport (r_1632)
   acetaldehyde [mitochondrion] <-> acetaldehyde [cytoplasm]

33. adenine transport (r_1640)
   adenine [cytoplasm] <-> adenine [mitochondrion]

34. asparagine transport (r_1658)
   L-asparagine [cytoplasm] -> L-asparagine [mitochondrion]
   Genes: GNP1 [YDR508C]

35. CO2 transport (r_1696)
   CO2 [cytoplasm] <-> CO2 [mitochondrion]

36. D-erythrose 4-phosphate transport (r_1708)
   D-erythrose 4-phosphate [cytoplasm] <-> D-erythrose 4-phosphate [mitochondrion]

37. dhnpt transport (r_1738)
   7,8-dihydroneopterin [cytoplasm] <-> 7,8-dihydroneopterin [mitochondrion]

38. dihydrofolate transport (r_1743)
   dihydrofolic acid [cytoplasm] <-> dihydrofolic acid [mitochondrion]

39. dihydropteroate transport (r_1745)
   7,8-dihydropteroate [cytoplasm] <-> 7,8-dihydropteroate [mitochondrion]
   Note: MetaNetX ID curated (PR #220)

40. dihydroxyacetone phosphate transport (r_1746)
   dihydroxyacetone phosphate [mitochondrion] <-> dihydroxyacetone phosphate [cytoplasm]
   Evidence: PMID 22672422

41. ethanol transport, mitochondrial (r_1763)
   ethanol [cytoplasm] <-> ethanol [mitochondrion]

42. farnesyl diphosphate transport (r_1766)
   farnesyl diphosphate [cytoplasm] <-> farnesyl diphosphate [mitochondrion]

43. formate transport (r_1794)
   formate [mitochondrion] -> formate [cytoplasm]

44. glycerol-3-phosphate shuttle (r_1809)
   glycerol 3-phosphate [cytoplasm] <-> glycerol 3-phosphate [mitochondrion]
   Evidence: PMID 22672422

45. glycine transport (r_1811)
   L-glycine [cytoplasm] <-> L-glycine [mitochondrion]
   Genes: YMC1 [YPR058W]

46. glycoaldehyde transport (r_1812)
   glycolaldehyde [cytoplasm] <-> glycolaldehyde [mitochondrion]

47. guanine transport (r_1819)
   guanine [cytoplasm] <-> guanine [mitochondrion]

48. guanosine transport (r_1822)
   guanosine [cytoplasm] -> guanosine [mitochondrion]

49. hydroxymethylglutaryl-CoA transport (r_1840)
   3-hydroxy-3-methylglutaryl-CoA [cytoplasm] <-> 3-hydroxy-3-methylglutaryl-CoA [mitochondrion]

50. indole-3-acetaldehyde transport (r_1844)
   indol-3-ylacetaldehyde [cytoplasm] <-> indol-3-ylacetaldehyde [mitochondrion]

51. indole-3-acetate transport (r_1846)
   indole-3-acetate [cytoplasm] <-> indole-3-acetate [mitochondrion]

52. isoamyl alcohol transport (r_1864)
   isoamylol [cytoplasm] <-> isoamylol [mitochondrion]

53. isobutyl alcohol transport (r_1869)
   isobutanol [cytoplasm] <-> isobutanol [mitochondrion]

54. L-alanine transport (r_1874)
   L-alanine [mitochondrion] -> L-alanine [cytoplasm]

55. L-erythro-4-hydroxyglutamate transport (r_1884)
   erythro-4-hydroxy-L-glutamic acid [cytoplasm] <-> erythro-4-hydroxy-L-glutamic acid [mitochondrion]

56. L-isoleucine transport (r_1898)
   L-isoleucine [mitochondrion] -> L-isoleucine [cytoplasm]

57. L-proline transport (r_1905)
   L-proline [cytoplasm] <-> L-proline [mitochondrion]

58. methionine transport (r_1935)
   L-methionine [mitochondrion] -> L-methionine [cytoplasm]
   Genes: GNP1 [YDR508C]

59. NH3 transport (r_1965)
   ammonium [cytoplasm] <-> ammonium [mitochondrion]

60. O2 transport (r_1978)
   oxygen [cytoplasm] <-> oxygen [mitochondrion]

61. panthetheine 4'-phosphate transport (r_1996)
   pantetheine 4'-phosphate [cytoplasm] <-> pantetheine 4'-phosphate [mitochondrion]

62. phenylacetaldehyde transport (r_2003)
   phenylacetaldehyde [cytoplasm] <-> phenylacetaldehyde [mitochondrion]

63. phenylalanine transport (r_2004)
   L-phenylalanine [cytoplasm] -> L-phenylalanine [mitochondrion]

64. protoporphyrinogen IX transport (r_2022)
   protoporphyrinogen [cytoplasm] <-> protoporphyrinogen [mitochondrion]

65. PRPP transport (r_2023)
   PRPP [cytoplasm] <-> PRPP [mitochondrion]

66. pyrophosphate transport (r_2032)
   diphosphate [cytoplasm] <-> diphosphate [mitochondrion]

67. quinolinate transport (r_2036)
   quinolinate [cytoplasm] <-> quinolinate [mitochondrion]

68. riboflavin transport (r_2039)
   riboflavin [cytoplasm] -> riboflavin [mitochondrion]

69. S-adenosyl-L-homocysteine transport (r_2042)
   S-adenosyl-L-homocysteine [cytoplasm] <-> S-adenosyl-L-homocysteine [mitochondrion]

70. serine transport (r_2045)
   L-serine [cytoplasm] <-> L-serine [mitochondrion]
   Genes: GNP1 [YDR508C]

71. threonine transport (r_2072)
   L-threonine [cytoplasm] -> L-threonine [mitochondrion]
   Genes: GNP1 [YDR508C]

72. tryptophan transport (r_2082)
   L-tryptophan [cytoplasm] -> L-tryptophan [mitochondrion]

73. tryptophol transport (r_2085)
   tryptophol [cytoplasm] <-> tryptophol [mitochondrion]

74. tyrosine transport (r_2086)
   L-tyrosine [cytoplasm] -> L-tyrosine [mitochondrion]

75. valine transport (r_2093)
   L-valine [cytoplasm] <-> L-valine [mitochondrion]

76. water diffusion (r_2096)
   H2O [cytoplasm] <-> H2O [mitochondrion]

77. proton leak (r_2129)
   H+ [cytoplasm] -> H+ [mitochondrion]
   Evidence: PMID 22672422

78. heme a transport (r_4040)
   heme a [mitochondrion] <-> heme a [cytoplasm]

79. N-acetyl-L-glutamate transport (r_4476)
   N-acetyl-L-glutamate [cytoplasm] <-> N-acetyl-L-glutamate [mitochondrion]
   Note: added after the Biolog update (PR #149); N-acetyl-L-glutamate_N Source

80. nicotinate transport (r_4605)
   H+ [cytoplasm] + nicotinate [cytoplasm] <-> H+ [mitochondrion] + nicotinate [mitochondrion]
   Note: added after Gapfilling (PR #185); seed:rxn12806; unknown transporter

81. propionyl-CoA transport (r_4608)
   ATP [cytoplasm] + H2O [cytoplasm] + propionyl-CoA [cytoplasm] -> ADP [mitochondrion] + H+ [mitochondrion] + phosphate [mitochondrion] + propionyl-CoA [mitochondrion]
   Note: added after Gapfilling (PR #185); unknown transporter

82. oleate transport (r_4613)
   oleate [cytoplasm] <-> oleate [mitochondrion]
   Note: added after Gapfilling (PR #185); rhea:33655; unknown transporter

83. L-glutamine transport (r_4615)
   L-glutamine [cytoplasm] <-> L-glutamine [mitochondrion]
   Note: added after Gapfilling (PR #185); seed:rxn08625; unknown transporter

84. O-acetyl-L-serine transport (r_4621)
   O-acetyl-L-serine [cytoplasm] <-> O-acetyl-L-serine [mitochondrion]
   Note: added after Gapfilling (PR #185); rhea:29659;unknown transporter

85. hydrogen sulfide transport (r_4622)
   hydrogen sulfide [cytoplasm] <-> hydrogen sulfide [mitochondrion]
   Note: added after Gapfilling (PR #185); seed:rxn08689; unknown transporter

86. L-cysteinylglycine transport (r_4623)
   H+ [cytoplasm] + L-cysteinylglycine [cytoplasm] <-> H+ [mitochondrion] + L-cysteinylglycine [mitochondrion]
   Note: added after Gapfilling (PR #185); seed:rxn05529; unknown transporter

87. thiosulfate transport (r_4625)
   thiosulfate [cytoplasm] <-> thiosulfate [mitochondrion]
   Note: added after Gapfilling (PR #185); rhea:32807; unknown transporter

88. sulphite transport (r_4626)
   sulphite [cytoplasm] <-> sulphite [mitochondrion]
   Note: added after Gapfilling (PR #185); seed:rxn09260; unknown transporter

89. ethyl hexanoate transport, mitochondrial (r_4634)
   ethyl hexanoate [mitochondrion] <-> ethyl hexanoate [cytoplasm]
   Note: added for FA ester pathways (PR #190)

90. ethyl octanoate transport, mitochondrial (r_4635)
   ethyl octanoate [mitochondrion] <-> ethyl octanoate [cytoplasm]
   Note: added for FA ester pathways (PR #190)

91. ethyl butanoate transport, mitochondrial (r_4636)
   ethyl butanoate [mitochondrion] <-> ethyl butanoate [cytoplasm]
   Note: added for FA ester pathways (PR #190)

92. hexyl acetate transport, mitochondrial (r_4637)
   hexyl acetate [mitochondrion] -> hexyl acetate [cytoplasm]
   Note: added for FA ester pathways (PR #190)

93. ethyl decanoate transport, mitochondrial (r_4638)
   ethyl decanoate [mitochondrion] -> ethyl decanoate [cytoplasm]
   Note: added for FA ester pathways (PR #190)

94. ethyl acetate transport, mitochondrial (r_4650)
   ethyl acetate [mitochondrion] -> ethyl acetate [cytoplasm]
   Note: added for FA ester pathways (PR #190)

95. 1-propyl alcohol transport, mitochondrial (r_4655)
   propanol [mitochondrion] <-> propanol [cytoplasm]
   Note: added for FA ester pathways (PR #190)

96. methionol transport, mitochondrial (r_4664)
   methionol [mitochondrion] <-> methionol [cytoplasm]
   Note: added for FA ester pathways (PR #190)

97. tyrosol transport, mitochondrial (r_4673)
   tyrosol [mitochondrion] <-> tyrosol [cytoplasm]
   Note: added for FA ester pathways (PR #190)

98. ethyl propionate transport, mitochondrial (r_4697)
   ethyl propionate [mitochondrion] <-> ethyl propionate [cytoplasm]
   Note: added for FA ester pathways (PR #190)

99. polyphosphate transport, c-m (r_4745)
   H+ [cytoplasm] + polyphosphate [cytoplasm] <-> H+ [mitochondrion] + polyphosphate [mitochondrion]
   Note: Volatile esters and polyphosphate curation (PR #337)

100. 2-oxoadipate and 2-oxoglutarate transport (r_1099)
   2-oxoadipic acid [mitochondrion] + 2-oxoglutarate [cytoplasm] <-> 2-oxoadipic acid [cytoplasm] + 2-oxoglutarate [mitochondrion]
   Genes: ODC2 [YOR222W] or ODC1 [YPL134C]
   Evidence: PMID 16844075, 11013234

101. AKG transporter, mitochonrial (r_1112)
   2-oxoglutarate [cytoplasm] + citrate [mitochondrion] <-> 2-oxoglutarate [mitochondrion] + citrate [cytoplasm]
   Genes: YHM2 [YMR241W]
   Evidence: PMID 20371607

102. oxoglutarate/malate exchange (r_2132)
   (S)-malate [cytoplasm] + 2-oxoglutarate [mitochondrion] -> (S)-malate [mitochondrion] + 2-oxoglutarate [cytoplasm]
   Genes: ODC2 [YOR222W] or ODC1 [YPL134C]
   Evidence: PMID 16844075

103. citrate transport (r_1127)
   citrate [cytoplasm] + phosphoenolpyruvate [mitochondrion] <-> citrate [mitochondrion] + phosphoenolpyruvate [cytoplasm]
   Genes: CTP1 [YBR291C]